# Cardiolipin Biosynthesis CL(20:3(11Z,14Z,17Z)/16:0/20:4(5Z,8Z,11Z,14Z)/16:0) (SMP0233389)

Organism: Homo sapiens
Category: Metabolite Pathway / Metabolic

## Description
Cardiolipin (CL) is an important component of the inner mitochondrial membrane where it constitutes about 20% of the total lipid composition. It is essential for the optimal function of numerous enzymes that are involved in mitochondrial energy metabolism (Wikipedia). Cardiolipin biosynthesis occurs mainly in the mitochondria, but there also exists an alternative synthesis route for CDP-diacylglycerol that takes place in the endoplasmic reticulum. This second route may supplement this pathway. All membrane-localized enzymes are coloured dark green in the image. First, dihydroxyacetone phosphate (or glycerone phosphate) from glycolysis is used by the cytosolic enzyme glycerol-3-phosphate dehydrogenase [NAD(+)] to synthesize sn-glycerol 3-phosphate. Second, the mitochondrial outer membrane enzyme glycerol-3-phosphate acyltransferase esterifies an acyl-group to the sn-1 position of sn-glycerol 3-phosphate to form 1-acyl-sn-glycerol 3-phosphate (lysophosphatidic acid or LPA). Third, the enzyme 1-acyl-sn-glycerol-3-phosphate acyltransferase converts LPA into phosphatidic acid (PA or 1,2-diacyl-sn-glycerol 3-phosphate) by esterifying an acyl-group to the sn-2 position of the glycerol backbone. PA is then transferred to the inner mitochondrial membrane to continue cardiolipin synthesis. Fourth, magnesium-dependent phosphatidate cytidylyltransferase catalyzes the conversion of PA into CDP-diacylglycerol. Fifth, CDP-diacylglycerol--glycerol-3-phosphate 3-phosphatidyltransferase synthesizes phosphatidylglycerophosphate (PGP). Sixth, phosphatidylglycerophosphatase and protein-tyrosine phosphatase dephosphorylates PGP to form phosphatidylglycerol (PG). Last, cardiolipin synthase catalyzes the synthesis of cardiolipin by transferring a phosphatidyl group from a second CDP-diacylglycerol to PG. It requires a divalent metal cation cofactor.

## Reactions among these elements
1. Dihydroxyacetone phosphate + NADH => Glycerol 3-phosphate + NAD; enzyme: Glycerol-3-phosphate dehydrogenase [NAD(+)], cytoplasmic (GPD1)

## Proteins
Glycerol-3-phosphate dehydrogenase [NAD(+)], cytoplasmic (GPD1, P21695); 1-Acyl-sn-glycerol-3-phosphate acyltransferase epsilon (AGPAT5, Q9NUQ2); Phosphatidate cytidylyltransferase 2 (CDS2, O95674); CDP-diacylglycerol--glycerol-3-phosphate 3-phosphatidyltransferase, mitochondrial (PGS1, Q32NB8); Phosphatidylglycerophosphatase and protein-tyrosine phosphatase 1 (PTPMT1, Q8WUK0); Cardiolipin synthase (CRLS1, Q9UJA2); Glycerol-3-phosphate acyltransferase

## Genes in the diagram
GPAM

## Metabolites
CDP-DG(20:4(5Z,8Z,11Z,14Z)/16:0); Coenzyme A; Cytidine monophosphate; Cytidine triphosphate; Dihydroxyacetone phosphate; Eicosatrienoyl-CoA; Glycerol 3-phosphate; Hydrogen Ion; NAD; NADH; PG(16:0/16:0); Phosphate; Pyrophosphate; Water

## References
PMID 16678169, PMID 21173190, PMID 22409430, PMID 18238778, PMID 16460752, PMID 24549054, PMID 7772607, PMID 14702039, PMID 17974005